One subsystem of AGORA2 Salmonella enterica subsp enterica serovar Agona str 56 O 08, a genome-scale metabolic model of Salmonella enterica subsp enterica serovar Agona str 56 O 08, version 2.01: 20 reactions and 35 genes.

1. aspartate kinase, irreversible
   L-aspartate + ATP -> 4-Phospho-L-aspartate + ADP  (cytosol)
   Genes: 1265629.3.1938.peg or 1265629.3.3612.peg or 1265629.3.3757.peg

2. aspartate-semialdehyde dehydrogenase, EC 1.2.1.11
   L-Aspartate 4-semialdehyde + NADP+ + phosphate <-> 4-Phospho-L-aspartate + H+ + NADPH  (cytosol)
   Genes: 1265629.3.1447_2.peg
   MetaNetX MNXR832

3. Choline sulfate sulfohydrolase, EC 3.1.6.6
   Choline sulfate + H2O -> Choline + H+ + sulfate  (cytosol)
   Genes: SA56_RS11660
   MetaNetX MNXR1156

4. choline dehydrogenase, EC 1.1.1.-, 1.1.1.1
   Choline + NAD+ -> betaine aldehyde + H+ + NADH  (cytosol)
   Genes: SA56_RS26565 or SA56_RS19085 or WP_000864936.1 or WP_000152567.1 or SA56_RS18170
   Rhea 33054; KEGG R08557; MetaNetX MNXR96697

5. homoserine dehydrogenase (NADH), EC 1.1.1.3
   L-homoserine + NAD+ <-> L-Aspartate 4-semialdehyde + H+ + NADH  (cytosol)
   Genes: 1265629.3.1938_1.peg or 1265629.3.3757_1.peg
   MetaNetX MNXR3044

6. homoserine dehydrogenase (NADPH), EC 1.1.1.3
   L-homoserine + NADP+ <-> L-Aspartate 4-semialdehyde + H+ + NADPH  (cytosol)
   Genes: 1265629.3.1938.peg or 1265629.3.3757.peg
   MetaNetX MNXR3045

7. homoserine kinase, EC 2.7.1.39
   ATP + L-homoserine -> ADP + H+ + O-phosphonato-L-homoserine(2-)  (cytosol)
   Genes: 1265629.3.1937_6.peg
   Rhea 13988; KEGG R01771; MetaNetX MNXR100737

8. Threonine Synthase, EC 4.2.3.1
   H2O + O-phosphonato-L-homoserine(2-) -> phosphate + L-threonine  (cytosol)
   Genes: 1265629.3.1936.peg
   KEGG R01466; MetaNetX MNXR104846

9. Threonine aldolase
   L-threonine -> Acetaldehyde + Glycine  (cytosol)
   Genes: 1265629.3.2527.peg

10. glycine-cleavage complex, EC 1.4.4.2
   Glycine + H+ + Lipoylprotein -> S-Aminomethyldihydrolipoylprotein + CO2  (cytosol)
   Genes: SA56_RS10810
   MetaNetX MNXR55549

11. glycine cleavage complex, EC 2.1.2.10
   S-Aminomethyldihydrolipoylprotein + 5,6,7,8-Tetrahydrofolate -> Dihydrolipolprotein + 5,10-Methylenetetrahydrofolate + Ammonium  (cytosol)
   Genes: (SA56_RS10815 and SA56_RS10820) or (WP_001028589.1 or SA56_RS14545)
   MetaNetX MNXR82977

12. glycine-cleavage complex, EC 1.8.1.4
   Dihydrolipolprotein + NAD+ -> H+ + Lipoylprotein + NADH  (cytosol)
   Genes: (SA56_RS10810 and SA56_RS10815) or (SA56_RS10815 and unknown genes or WP_000972961.1
   MetaNetX MNXR2572

13. Glycine Hydroxymethyltransferase, Reversible, EC 2.1.2.1
   L-serine + 5,6,7,8-Tetrahydrofolate <-> Glycine + H2O + 5,10-Methylenetetrahydrofolate  (cytosol)
   Genes: 1265629.3.1794.peg
   Rhea 15484; KEGG R00945; MetaNetX MNXR100142

14. glycine C-acetyltransferase irreversible
   Acetyl-CoA + Glycine -> L-2-amino-3-oxobutanoic acid + CoA  (cytosol)
   Genes: 1265629.3.3977_4.peg

15. L-threonine dehydrogenase, EC 1.1.1.103
   NAD+ + L-threonine -> L-2-amino-3-oxobutanoic acid + H+ + NADH  (cytosol)
   Genes: 1265629.3.3978.peg
   MetaNetX MNXR69968

16. L-Threonine Deaminase, EC 4.3.1.19
   L-threonine -> 2-Oxobutanoate + Ammonium  (cytosol)
   Genes: 1265629.3.1594_2.peg or 1265629.3.4101_3.peg
   KEGG R00996; MetaNetX MNXR104714

17. O-carbamoyl-L-serine ammonia-lyase (decarboxylating; pyruvate-forming)
   H2O + H+ + O-Carbamoyl-L-serine <-> CO2 + 2 Ammonium + Pyruvate  (cytosol)
   Genes: WP_000626384.1 or WP_001518989.1 or WP_000624277.1

18. Phosphoserine Transaminase, EC 2.6.1.52
   3-phosphonatooxypyruvate(3-) + L-glutamate -> 2-Oxoglutarate + O-Phospho-L-serine  (cytosol)
   Genes: 1265629.3.2848_2.peg
   Rhea 14332; KEGG R04173; MetaNetX MNXR103225

19. Phosphoserine Phosphatase (L-Serine), EC 3.1.3.3
   H2O + O-Phospho-L-serine -> phosphate + L-serine  (cytosol)
   Genes: 1265629.3.1960_4.peg or 1265629.3.1961_4.peg or 1265629.3.3211_4.peg
   Rhea 21211; KEGG R00582; MetaNetX MNXR103260

20. d_Serine deaminase, EC 4.3.1.18
   D-serine -> Ammonium + Pyruvate  (cytosol)
   Genes: SA56_RS24045 or WP_000427987.1
   MetaNetX MNXR84189

Subsystem: Glycine, serine, alanine, and threonine metabolism